P.put_malonate (SBGlab/introduccion_a_FLYCOP): Alternate Carbon and Nitrogen source, Hydroxy proline metabolism
Organism: Pseudomonas putida KT2440
3 reactions and 3 genes.
The model file names no subsystems; reactions are grouped by the subsystem or pathway that their identifiers have in BiGG, VMH, KEGG or MetaCyc, so a group may be only a fragment of its pathway.

reaction | equation | compartment | EC | gene rule | PMID
4HPROE: 4 hydroxyproline epimerase | Trans 4 Hydroxy L proline <-> Cis 4 Hydroxy D proline | cytosol | - | PP_1258 | -
4HDPROO: Cis 4 hydroxy D proline oxidase | Cis 4 Hydroxy D proline + 2 Ferricytochrome c -> 1 pyrroline 4 hydroxy 2 carboxylate + 2 Ferrocytochrome c + H+ | cytosol | - | PP_1255 | -
1PY4h3cAH: 1 Pyrroline 4 hydroxy 2 carboxylate aminohydrolase  decyclizing | 1 pyrroline 4 hydroxy 2 carboxylate + H+ + H2O -> 2 5 Dioxopentanoate + Ammonium | cytosol | - | PP_1257 | -